One subsystem of AGORA2 Clostridium botulinum B str Eklund 17B, a genome-scale metabolic model of Clostridium botulinum B str Eklund 17B, version 2.01: 10 reactions and 28 genes.

reaction | equation | compartment | EC | gene rule | PMID
S Propane 1 2 diol dehydratase | (S)-propane-1,2-diol -> Water + Propanal | cytosol | 4.2.1.28 | (WP_012423038.1 or CB17B_RS10135) or (WP_012423649.1 or CB17B_RS10125) or (CB17B_RS10130 or WP_012423935.1) | -
2-Hydroxybutyrate:NAD+ Oxidoreductase | 2-Hydroxybutyrate + Nicotinamide adenine dinucleotide <-> 2-Oxobutanoate + proton + Nicotinamide adenine dinucleotide - reduced | cytosol | 1.1.1.27 | CB17B_RS16785 or WP_012425035.1 or WP_012424285.1 or CB17B_RS12340 | -
2-Oxobutanoate formate lyase | 2-Oxobutanoate + Coenzyme A -> Formate + Propanoyl-CoA | cytosol | 2.3.1.54 | CB17B_RS12360 or CB17B_RS08895 or CB17B_RS08325 or CB17B_RS07050 or CB17B_RS07345 | -
Propanoyl-CoA:acetyl-CoA C-acyltransferase | choloyl-CoA(4-) + Propanoyl-CoA <-> 3alpha,7alpha,12alpha-trihydroxy-24-oxo-5beta-cholestan-26-oyl-CoA(4-) + Coenzyme A | cytosol | - | CB17B_RS14300 or CB17B_RS10400 or CB17B_RS09615 | -
Phosphate acetyltransferase | hydrogenphosphate + Propanoyl-CoA -> Coenzyme A + Propanoyl phosphate | cytosol | 2.3.1.8 | WP_012424658.1 or CB17B_RS06000 | -
Propionate kinase | ADP + Propanoyl phosphate <-> ATP + Propionate | cytosol | 2.7.2.1 | WP_012423342.1 or CB17B_RS06005 | -
S 2 Methyl 3 oxopropanoyl CoA pyruvate carboxyltransferase | (S)-methylmalonyl-CoA(5-) + Pyruvate <-> Oxaloacetate + Propanoyl-CoA | cytosol | - | CB17B_RS12400 or WP_012425577.1 | -
Malonyl CoA pyruvate carboxytransferase | Malonyl-CoA + Pyruvate <-> Acetyl-CoA + Oxaloacetate | cytosol | - | WP_012425577.1 or CB17B_RS12400 | -
ATP:branched-chain-fatty-acid 1-phosphotransferase | ATP + proton + Isobutyrate, 2-Methylpropanoate <-> 2-Methylpropanoyl phosphate + ADP | cytosol | - | WP_012424073.1 or WP_012423373.1 | -
3-Oxopropanoate:NADP+ oxidoreductase (decarboxylating, CoA-acetylating) | Coenzyme A + 3-oxopropanoate + Nicotinamide adenine dinucleotide phosphate <-> proton + Malonyl-CoA + Nicotinamide adenine dinucleotide phosphate - reduced | cytosol | - | WP_012424646.1 or CB17B_RS11955 | -

Genes: WP_012423038.1, CB17B_RS10135, WP_012423649.1, CB17B_RS10125, CB17B_RS10130, WP_012423935.1, CB17B_RS16785, WP_012425035.1, WP_012424285.1, CB17B_RS12340, WP_012424073.1, WP_012423373.1, WP_012425577.1, CB17B_RS12400, WP_012424646.1, CB17B_RS11955, CB17B_RS12360, CB17B_RS08895, CB17B_RS08325, CB17B_RS07050, CB17B_RS07345, WP_012423342.1, CB17B_RS06005, CB17B_RS14300, CB17B_RS10400, CB17B_RS09615, WP_012424658.1, CB17B_RS06000

Subsystem: Propanoate metabolism